Pyruvate metabolism in Fusobacterium necrophorum subsp. funduliforme
Subsystem of 143387.63 (emmamglass/ProbioticsAndWomensHealth), a genome-scale metabolic model of Fusobacterium necrophorum subsp. funduliforme. It holds 10 reactions and 18 genes.
The model file names no subsystems; reactions are grouped by the subsystem or pathway that their identifiers have in BiGG, VMH, KEGG or MetaCyc, so a group may be only a fragment of its pathway.
Gene identifiers with a prefix, such as vfl:AL536_18050, appear to be sequence matches in KEGG and can belong to other species.

1. Oxaloacetate Carboxy-Lyase (Pyruvate-Forming) (rxn00162_c), EC 1.1.1.38, 1.1.1.40, 4.1.1.112
   Oxaloacetate + H+ → CO2 + Pyruvate  (cytosol)
   Genes: vfl:AL536_18050 or fnf:BSQ88_03970

2. D-Lactate Dehydrogenase (rxn34235_c), EC 1.1.1.28
   D-Lactate + NAD ⇌ NADH + Pyruvate + H+  (cytosol)
   Genes: fgo:C4N16_01105 or fnf:BSQ88_06995

3. ATP:pyruvate, water phosphotransferase (rxn33266_c), EC 2.7.9.2
   H2O + ATP + Pyruvate → Phosphate + AMP + Phosphoenolpyruvate + 3 H+  (cytosol)
   Genes: mig:Metig_0773

4. NTP:pyruvate O2-phosphotransferase (rxn01667_c), EC 2.7.1.40
   NTP + Pyruvate ⇌ NDP + Phosphoenolpyruvate + H+  (cytosol)
   Genes: fnf:BSQ88_06500

5. Pyruvate Formate Lyase (rxn34258_c), EC 2.3.1.54
   CoA + Pyruvate ⇌ Acetyl-CoA + Formate  (cytosol)
   Genes: fnf:BSQ88_03495

6. Acetyl-CoA:propanoate CoA-transferase (rxn00677_c), EC 2.8.3.1
   Propionate + Acetyl-CoA ⇌ Acetate + Propionyl-CoA  (cytosol)
   Genes: fnf:BSQ88_08525 or fnf:BSQ88_06315 or cbt:CLH_1815

7. 'malic' enzyme (rxn37872_c), EC 1.1.1.38, 1.1.1.39
   NAD + L-Malate ⇌ NADH + CO2 + Pyruvate  (cytosol)
   Genes: fnf:BSQ88_09185

8. Ppdk (rxn20655_c), EC 2.7.9.1
   ATP + Phosphate + Pyruvate → PPi + AMP + Phosphoenolpyruvate + 2 H+  (cytosol)
   Genes: fnf:BSQ88_06610

9. Glyoxalase Ii (rxn33079_c), EC 3.1.2.6
   (R)-S-Lactoylglutathione + H2O ⇌ GSH + H+ + D-Lactate  (cytosol)
   Genes: fnf:BSQ88_06285 or fnf:BSQ88_05090 or sdp:NCTC12225_02604 or haxi:HAALTHF_35130n

10. (R)-S-Lactoylglutathione methylglyoxal-lyase (isomerizing) (rxn38132_c), EC 4.4.1.5
   (R)-S-Lactoylglutathione ⇌ 2-Oxopropanal + GSH  (cytosol)
   Genes: fnf:BSQ88_05450 or fpei:C4N17_04335

Genes: fnf:BSQ88_08525, fnf:BSQ88_06315, cbt:CLH_1815, fgo:C4N16_01105, fnf:BSQ88_06995, mig:Metig_0773, vfl:AL536_18050, fnf:BSQ88_03970, fnf:BSQ88_03495, fnf:BSQ88_06285, fnf:BSQ88_05090, sdp:NCTC12225_02604, haxi:HAALTHF_35130n, fnf:BSQ88_09185, fnf:BSQ88_05450, fpei:C4N17_04335, fnf:BSQ88_06500, fnf:BSQ88_06610